# Ascorbate and aldarate metabolism - Granulibacter bethesdensis CGDNIH1
KEGG pathway gbe00053
Organism: Granulibacter bethesdensis CGDNIH1 (Prokaryotes > Bacteria > Alphaproteobacteria > Granulibacter)
Derived from the reference map by orthology, which does not show that the pathway is active here.
Class: Metabolism > Carbohydrate metabolism

[UDP-GlcA/GalA biosynthesis, UDP-Glc => UDP-GlcA => UDP-GalA (module M00999, complete in this genome)]
(1) UDP-glucose => UDP-glucuronate. UDP-glucose + H2O + 2 NAD+ <=> UDP-glucuronate + 2 NADH + 2 H+ (R00286, EC 1.1.1.22). Catalysed by UDPglucose 6-dehydrogenase: GbCGDNIH1_2221.
(2) UDP-glucuronate <=> UDP-D-galacturonate (R01385, EC 5.1.3.6). Catalysed by UDP-glucuronate 4-epimerase: GbCGDNIH1_0736.

[Modules complete in this genome]
UDP-GlcA/GalA biosynthesis, UDP-Glc => UDP-GlcA => UDP-GalA (M00999)
